One subsystem of Path2Models BMID000000141352, a genome-scale metabolic model of Eggerthella sp. (strain YY7918): 31 reactions and 40 genes.
The model assigns no subsystems; reactions are grouped by the KEGG pathway of their KEGG reaction, so a group may be only a fragment of its pathway. Arrows are two-way because the pipeline did not curate directions.

reaction | equation | compartment | EC | gene rule | PMID
acetyl-CoA:phosphate acetyltransferase | CoA + acetyl phosphate(2-) <-> acetyl-CoA(4-) + phosphate | intracellular | 2.3.1.8 | EGYY_13150 | -
pyruvate:ferredoxin 2-oxidoreductase (CoA-acetylating) | H(+) + CO(2) + reduced ferredoxin + acetyl-CoA(4-) <-> CoA + oxidized ferredoxin + pyruvate | intracellular | 1.2.7.-, 1.2.7.1 | EGYY_23120 or EGYY_23130 or EGYY_23140 or EGYY_10020 | -
(S)-Lactate:NAD+ oxidoreductase | H(+) + NADH(2-) + pyruvate <-> (S)-lactate + NAD(+) | intracellular | 1.1.1.27 | EGYY_05450 | -
(S)-Lactate:ferricytochrome-c 2-oxidoreductase | 2 H(+) + pyruvate + 2 ferrocytochrome c <-> (S)-lactate + 2 ferricytochrome c | intracellular | 1.1.2.3 | EGYY_05450 | -
(S)-Lactate:oxaloacetate oxidoreductase | pyruvate + (S)-malate <-> (S)-lactate + oxaloacetate | intracellular | 1.1.99.7 | EGYY_05450 | -
phosphate:oxaloacetate carboxy-lyase (adding phosphate;phosphoenolpyruvate-forming) | H(+) + oxaloacetate + phosphate <-> CO(2) + H2O + phosphoenolpyruvate | intracellular | 4.1.1.31 | EGYY_26900 | -
oxaloacetate carboxy-lyase (pyruvate-forming) | H(+) + oxaloacetate <-> CO(2) + pyruvate | intracellular | 1.1.1.38, 1.1.1.40, 4.1.1.-, 4.1.1.3 | EGYY_05870 | -
(S)-malate:NAD+ oxidoreductase (decarboxylating) | NAD(+) + (S)-malate <-> NADH(2-) + CO(2) + pyruvate | intracellular | 1.1.1.38, 1.1.1.39, 1.1.1.40, 4.1.1.3 | EGYY_10850 | -
pyruvate:thiamin diphosphate acetaldehydetransferase (decarboxylating) | H(+) + H(+) + pyruvate + Thiamine diphosphate <-> CO(2) + 2-Hydroxyethyl-ThPP | intracellular | 1.2.4.1, 2.2.1.6, 4.1.1.1 | EGYY_16550 or EGYY_18320 or EGYY_18330 or EGYY_23120 or EGYY_23130 or EGYY_23140 | -
R03270 | H(+) + [Dihydrolipoyllysine-residue acetyltransferase] S-acetyldihydrolipoyllysine + Thiamine diphosphate <-> 2-Hydroxyethyl-ThPP + Enzyme N6-(lipoyl)lysine | intracellular | 1.2.4.1 | EGYY_23120 or EGYY_23130 or EGYY_23140 | -
enzyme N6-(dihydrolipoyl)lysine:NAD+ oxidoreductase | H(+) + NADH(2-) + Enzyme N6-(lipoyl)lysine <-> dihydrolipoylprotein + NAD(+) | intracellular | 1.8.1.4 | EGYY_13470 or EGYY_13480 or EGYY_13490 or EGYY_13500 or EGYY_23120 or EGYY_23130 or EGYY_23140 | -
acetyl-CoA:enzyme N6-(dihydrolipoyl)lysine S-acetyltransferase | dihydrolipoylprotein + acetyl-CoA(4-) <-> CoA + [Dihydrolipoyllysine-residue acetyltransferase] S-acetyldihydrolipoyllysine | intracellular | 2.3.1.12 | EGYY_23120 or EGYY_23130 or EGYY_23140 | -
ATP:oxaloacetate carboxy-lyase (transphosphorylating;phosphoenolpyruvate-forming) | CO(2) + ADP + phosphoenolpyruvate <-> ATP + oxaloacetate | intracellular | 4.1.1.49 | EGYY_26900 | -
GTP:oxaloacetate carboxy-lyase (adding GTP;phosphoenolpyruvate-forming) | H(+) + oxaloacetate + GTP <-> CO(2) + GDP(2-) + phosphoenolpyruvate | intracellular | 4.1.1.32 | EGYY_26900 | -
ITP:oxaloacetate carboxy-lyase (adding ITP; phosphoenolpyruvate-forming) | H(+) + CO(2) + phosphoenolpyruvate + IDP <-> ITP(3-) + oxaloacetate | intracellular | 4.1.1.32, 4.1.1.49 | EGYY_26900 | -
Pyruvate:carbon-dioxide ligase (ADP-forming) | pyruvate + ATP + bicarbonate <-> H(+) + oxaloacetate + ADP + phosphate | intracellular | 6.4.1.1 | EGYY_05870 | -
ATP:pyruvate 2-O-phosphotransferase | pyruvate + ATP <-> H(+) + ADP + phosphoenolpyruvate | intracellular | 2.7.1.40 | EGYY_11690 or EGYY_12100 | -
ATP:pyruvate,phosphate phosphotransferase | pyruvate + ATP + phosphate <-> H(+) + diphosphate(3-) + AMP + phosphoenolpyruvate | intracellular | 2.7.9.1 | EGYY_17000 | -
NTP:pyruvate O2-phosphotransferase | pyruvate + ribonucleoside triphosphate <-> ribonucleoside diphosphate + phosphoenolpyruvate | intracellular | 2.7.1.40 | EGYY_11690 | -
ATP:pyruvate,water phosphotransferase | H2O + pyruvate + ATP <-> 2 H(+) + AMP + phosphoenolpyruvate + phosphate | intracellular | 2.7.9.2 | EGYY_11690 | -
ATP:acetate adenylyltransferase | H(+) + acetate + ATP <-> diphosphate(3-) + acetyl AMP | intracellular | 6.2.1.1 | EGYY_13450 or EGYY_13520 | -
acetyl adenylate:CoA acetyltransferase | H(+) + AMP + acetyl-CoA(4-) <-> CoA + acetyl AMP | intracellular | 6.2.1.1 | EGYY_13450 or EGYY_13520 | -
diphosphate:acetate phosphotransferase | acetyl phosphate(2-) + phosphate <-> diphosphate(3-) + acetate | intracellular | 2.7.2.12 | EGYY_13130 | -
ATP:acetate phosphotransferase | acetyl phosphate(2-) + ADP <-> acetate + ATP | intracellular | 2.7.2.1, 2.7.2.15 | EGYY_13130 | -
Acetate:CoA ligase (ADP-forming) | CoA + acetate + ATP <-> acetyl-CoA(4-) + ADP + phosphate | intracellular | 6.2.1.13 | EGYY_13450 or EGYY_13520 | -
acetyl-CoA:3-methyl-2-oxobutanoate C-acetyltransferase (thioester-hydrolysing, carboxymethyl-forming) | H2O + acetyl-CoA(4-) + 3-methyl-2-oxobutanoate <-> H(+) + CoA + (2S)-2-isopropylmalate(2-) | intracellular | 2.3.3.13, 4.1.3.12 | EGYY_18170 or EGYY_23660 | -
Acetyl-CoA:carbon-dioxide ligase (ADP-forming) | H(+) + malonyl-CoA(5-) + ADP + phosphate <-> acetyl-CoA(4-) + ATP + bicarbonate | intracellular | 6.4.1.2 | EGYY_02570 or EGYY_02580 or EGYY_05880 or EGYY_19570 | -
Acetyl-CoA:formate C-acetyltransferase | CoA + pyruvate <-> acetyl-CoA(4-) + formate | intracellular | 1.97.1.4, 2.3.1.54 | EGYY_23120 or EGYY_23130 or EGYY_23140 | -
(R)-S-Lactoylglutathione methylglyoxal-lyase (isomerizing) | methylglyoxal + glutathione <-> (R)-S-lactoylglutathionate(1-) | intracellular | 4.4.1.5 | EGYY_21850 | -
Succinate:ubiquinone oxidoreductase | succinate(2-) + Ubiquinone <-> Ubiquinol + fumarate(2-) | intracellular | 1.3.5.1 | EGYY_03360 or EGYY_08670 or EGYY_10780 or EGYY_10790 or EGYY_15760 or EGYY_20570 or EGYY_23260 or EGYY_26680 | -
(S)-malate hydro-lyase (fumarate-forming) | H2O + fumarate(2-) <-> (S)-malate | intracellular | 4.2.1.2 | EGYY_10760 or EGYY_10770 or EGYY_10870 | -

Genes: EGYY_05450, EGYY_11690, EGYY_12100, EGYY_23120, EGYY_23130, EGYY_23140, EGYY_10020, EGYY_10760, EGYY_10770, EGYY_10870, EGYY_18170, EGYY_23660, EGYY_13150, EGYY_13130, EGYY_26900, EGYY_17000, EGYY_21850, EGYY_05870, EGYY_10850, EGYY_13450, EGYY_13520, EGYY_02570, EGYY_02580, EGYY_05880, EGYY_19570, EGYY_16550, EGYY_18320, EGYY_18330, EGYY_13470, EGYY_13480, EGYY_13490, EGYY_13500, EGYY_03360, EGYY_08670, EGYY_10780, EGYY_10790, EGYY_15760, EGYY_20570, EGYY_23260, EGYY_26680

Subsystem: Pyruvate metabolism